AGORA2 Shigella flexneri K 227: Glycerophospholipid metabolism (part 1 of 2)
Organism: Shigella flexneri K 227
175 reactions and 21 genes.

- 14-methyl-hexa-decanoyl-ACP + Coenzyme A ⇌ acyl carrier protein + fa12coa,Anteiso-C17:0 CoA Anteisoheptadecanoyl-CoA in the cytosol. 14-methyl-hexa-decanoyl-ACP[acyl-carrier-protein] transferase (EC 2.3.1.180), encoded by SFK227_RS05975.
- 2-methylbutanoyl-CoA(4-) + acyl carrier protein ⇌ 2-methylbutanoyl-ACP,2-methylbutyryl-ACP + Coenzyme A in the cytosol. 2-methylbutanoyl-CoA[acyl-carrier-protein] transferase (EC 2.3.1.180), encoded by SFK227_RS05975.
- 12-methyl-tetra-decanoyl-ACP + Coenzyme A ⇌ acyl carrier protein + fa4coa,Anteiso-C15:0 CoA Anteisopentadecanoyl-CoA in the cytosol. 12-methyl-tetra-decanoyl-ACP[acyl-carrier-protein] transferase (EC 2.3.1.180), encoded by SFK227_RS05975.
- acyl carrier protein + isobutyryl-CoA(4-) ⇌ 2-methylpropionyl-ACP,isobutyryl-ACP + Coenzyme A in the cytosol. 2-methylpropionyl-CoA[acyl-carrier-protein] transferase (EC 2.3.1.180), encoded by SFK227_RS05975.
- 14-methyl-pentadecanoyl-ACP + Coenzyme A ⇌ acyl carrier protein + fa6coa,Iso-C16:0 CoA Isohexadecanoyl-CoA in the cytosol. 14-methyl-pentadecanoyl-ACP[acyl-carrier-protein] transferase (EC 2.3.1.180), encoded by SFK227_RS05975.
- 15-methyl-hexa-decanoyl-ACP + Coenzyme A ⇌ acyl carrier protein + fa11coa, Iso-C17:0 CoA Isoheptadecanoyl-CoA in the cytosol. 15-methyl-hexa-decanoyl-ACP[acyl-carrier-protein] transferase (EC 2.3.1.180), encoded by SFK227_RS05975.
- 13-methyl-tetra-decanoyl-ACP + Coenzyme A ⇌ acyl carrier protein + fa3coa,Iso-C15:0 CoA Isopentadecanoyl-CoA in the cytosol. 13-methyl-tetra-decanoyl-ACP[acyl-carrier-protein] transferase (EC 2.3.1.180), encoded by SFK227_RS05975.
- 12-methyl-tridecanoyl-ACP + Coenzyme A ⇌ acyl carrier protein + fa1coa,Iso-C14:0 CoA Isotetradecanoyl-CoA in the cytosol. 12-methyl-tridecanoyl-ACP[acyl-carrier-protein] transferase (EC 2.3.1.180), encoded by SFK227_RS05975.
- acyl carrier protein + Isovaleryl-CoA ⇌ 3-methylbutanoyl-ACP,isovaleryl-ACP + Coenzyme A in the cytosol. 3-methylbutanoyl-CoA[acyl-carrier-protein] transferase (EC 2.3.1.180), encoded by SFK227_RS05975.
- Coenzyme A + Palmitoyl-ACP (n-C16:0ACP) ⇌ acyl carrier protein + Palmitoyl-CoA (n-C16:0CoA) in the cytosol. hexadecanoyl-ACP[acyl-carrier-protein] transferase (EC 2.3.1.180), encoded by SFK227_RS05975.
- Coenzyme A + Octadecanoyl-ACP (n-C18:0ACP) ⇌ acyl carrier protein + Stearoyl-CoA (n-C18:0CoA) in the cytosol. stearyl-ACP[acyl-carrier-protein] transferase (EC 2.3.1.180), encoded by SFK227_RS05975.
- Coenzyme A + Myristoyl-ACP (n-C14:0ACP) ⇌ acyl carrier protein + Tetradecanoyl-CoA (n-C14:0CoA) in the cytosol. tetradecanoyl-ACP[acyl-carrier-protein] transferase (EC 2.3.1.180), encoded by SFK227_RS05975.
- Glycerol 3-phosphate + proton + fa1coa,Iso-C14:0 CoA Isotetradecanoyl-CoA → 1-isotetradecanoyl-sn-glycerol 3-phosphate (12-methyl-tridecanoyl, iso-C14) + Coenzyme A in the cytosol. isotetradecanoyl-glycerol-3-phosphate O-acyltransferase (EC 2.3.1.15), encoded by SFK227_RS19230 or (SFK227_RS05965 and SFK227_RS17170).
- Glycerol 3-phosphate + proton + fa3coa,Iso-C15:0 CoA Isopentadecanoyl-CoA → 1-isopentadecanoyl-sn-glycerol 3-phosphate (13-methyl-tetradecanoyl, iso-C15) + Coenzyme A in the cytosol. isopentadecanoyl-glycerol-3-phosphate O-acyltransferase (EC 2.3.1.15), encoded by SFK227_RS19230 or (SFK227_RS05965 and SFK227_RS17170).
- 1-isoheptadecanoyl-sn-glycerol 3-phosphate (15-methyl-hexadecanoyl, iso-C17) + fa11coa, Iso-C17:0 CoA Isoheptadecanoyl-CoA → Coenzyme A + 1,2-diisoheptadecanoyl-sn-glycerol 3-phosphate (15-methyl-hexadecanoyl, iso-C17) in the cytosol. isoheptadecanoyl-1-acylglycerol-3-phosphate O-acyltransferase (EC 2.3.1.51), no gene assigned.
- CTP + proton + 1,2-diisoheptadecanoyl-sn-glycerol 3-phosphate (15-methyl-hexadecanoyl, iso-C17) → CDP-1,2-diisoheptadecanoylglycerol (15-methyl-hexadecanoyl, iso-C17) + Diphosphate in the cytosol. isoheptadecanoyl-phosphatidate cytidylyltransferase (EC 2.7.7.41), encoded by SFK227_RS00835.
- CDP-1,2-diisoheptadecanoylglycerol (15-methyl-hexadecanoyl, iso-C17) + Glycerol 3-phosphate → CMP + proton + Phosphatidylglycerophosphate (15-methyl-hexadecanoyl, iso-C17) in the cytosol. isoheptadecanoyl-CDPdiacylglycerolsn-glycerol-3-phosphate 3-phosphatidyltransferase (EC 2.7.8.5), encoded by SFK227_RS10905.
- Water + Phosphatidylglycerophosphate (15-methyl-hexadecanoyl, iso-C17) → Phosphatidylglycerol (15-methyl-hexadecanoyl, iso-C17) + hydrogenphosphate in the cytosol. isoheptadecanoyl-Phosphatidylglycerophosphate phosphohydrolase (EC 3.1.3.27), encoded by SFK227_RS01595 or SFK227_RS07055.
- 2 Phosphatidylglycerol (15-methyl-hexadecanoyl, iso-C17) ⇌ cardiolipin (15-methyl-hexadecanoyl, iso-C17) + Glycerol in the cytosol. isoheptadecanoyl-cardiolipin synthase (EC 2.7.8.-), encoded by SFK227_RS06860.
- 2 Phosphatidylglycerol (ditetradecanoyl, n-C14:0) ⇌ cardiolipin (tetratetradecanoyl, n-C14:0) + Glycerol in the cytosol. myristoyl-cardiolipin synthase (EC 2.7.8.-), encoded by SFK227_RS06860.
- 2 Phosphatidylglycerol (dihexadecanoyl, n-C16:0) ⇌ cardiolipin (tetrahexadecanoyl, n-C16:0) + Glycerol in the cytosol. palmitoyl-cardiolipin synthase (EC 2.7.8.-), encoded by SFK227_RS06860.
- 2 Phosphatidylglycerol (dioctadecanoyl, n-C18:0) ⇌ cardiolipin (tetraoctadecanoyl, n-C18:0) + Glycerol in the cytosol. stearoyl-cardiolipin synthase (EC 2.7.8.-), encoded by SFK227_RS06860.
- 2 Phosphatidylglycerol (12-methyl-tetradecanoyl, anteiso-C15) ⇌ cardiolipin (12-methyl-tetradecanoyl, anteiso-C15) + Glycerol in the cytosol. anteisopentadecanoyl-cardiolipin synthase (EC 2.7.8.-), encoded by SFK227_RS06860.
- 2 Phosphatidylglycerol (14-methyl-hexadecanoyl, anteiso-C17) ⇌ cardiolipin (14-methyl-hexadecanoyl, anteiso-C17) + Glycerol in the cytosol. anteisoheptadecanoyl-cardiolipin synthase (EC 2.7.8.-), encoded by SFK227_RS06860.
- 2 Phosphatidylglycerol (12-methyltridecanoyl, iso-C14) ⇌ cardiolipin (12-methyl-tridecanoyl, iso-C14) + Glycerol in the cytosol. isotetradecanoyl-cardiolipin synthase (EC 2.7.8.-), encoded by SFK227_RS06860.
- 2 Phosphatidylglycerol (13-methyltetradecanoyl, iso-C15) ⇌ cardiolipin (13-methyl-tetradecanoyl, iso-C15) + Glycerol in the cytosol. isopentadecanoyl-cardiolipin synthase (EC 2.7.8.-), encoded by SFK227_RS06860.
- 2 Phosphatidylglycerol (14-methylpentadecanoyl, iso-C16) ⇌ cardiolipin (14-methyl-pentadecanoyl, iso-C16) + Glycerol in the cytosol. isohexadecanoyl-cardiolipin synthase (EC 2.7.8.-), encoded by SFK227_RS06860.
- CDP-1,2-diisoheptadecanoylglycerol (15-methyl-hexadecanoyl, iso-C17) + L-serine → CMP + proton + Phosphatidylserine (15-methyl-hexadecanoyl, iso-C17) in the cytosol. isoheptadecanoyl-CDPdiacylglycerol-serine O-phosphatidyltransferase (EC 2.7.8.8), encoded by SFK227_RS15400.
- proton + Phosphatidylserine (15-methyl-hexadecanoyl, iso-C17) → Carbon dioxide + Phosphatidylethanolamine (15-methyl-hexadecanoyl, iso-C17) in the cytosol. isoheptadecanoyl-phosphatidylserine decarboxylase (EC 4.1.1.65), encoded by SFK227_RS24365.
- Glycerol 3-phosphate + fa11coa, Iso-C17:0 CoA Isoheptadecanoyl-CoA → 1-isoheptadecanoyl-sn-glycerol 3-phosphate (15-methyl-hexadecanoyl, iso-C17) + Coenzyme A in the cytosol. isoheptadecanoyl-glycerol-3-phosphate O-acyltransferase (EC 2.3.1.15), encoded by SFK227_RS19230 or (SFK227_RS05965 and SFK227_RS17170).
- Glycerol 3-phosphate + proton + fa6coa,Iso-C16:0 CoA Isohexadecanoyl-CoA → 1-isohexadecanoyl-sn-glycerol 3-phosphate (14-methyl-pentadecanoyl, iso-C16) + Coenzyme A in the cytosol. isohexadecanoyl-glycerol-3-phosphate O-acyltransferase (EC 2.3.1.15), encoded by SFK227_RS19230 or (SFK227_RS17170 and SFK227_RS05965).
- fa4coa,Anteiso-C15:0 CoA Anteisopentadecanoyl-CoA + Glycerol 3-phosphate + proton → 1-anteisopentadecanoyl-sn-glycerol 3-phosphate (12-methyl-tetradecanoyl, anteiso-C15) + Coenzyme A in the cytosol. anteisopentadecanoyl-glycerol-3-phosphate O-acyltransferase (EC 2.3.1.15), encoded by SFK227_RS19230 or (SFK227_RS17170 and SFK227_RS05965).
- 1-anteisoheptadecanoyl-sn-glycerol 3-phosphate (14-methyl-hexadecanoyl, anteiso-C17) + fa12coa,Anteiso-C17:0 CoA Anteisoheptadecanoyl-CoA → Coenzyme A + 1,2-dianteisoheptadecanoyl-sn-glycerol 3-phosphate (14-methyl-hexadecanoyl, anteiso-C17) in the cytosol. anteisoheptadecanoyl-1-acylglycerol-3-phosphate O-acyltransferase (EC 2.3.1.51), no gene assigned.
- CTP + proton + 1,2-dianteisoheptadecanoyl-sn-glycerol 3-phosphate (14-methyl-hexadecanoyl, anteiso-C17) → CDP-1,2-dianteisoheptadecanoylglycerol (14-methyl-hexadecanoyl, anteiso-C17) + Diphosphate in the cytosol. anteisoheptadecanoyl-phosphatidate cytidylyltransferase (EC 2.7.7.41), encoded by SFK227_RS00835.
- CDP-1,2-dianteisoheptadecanoylglycerol (14-methyl-hexadecanoyl, anteiso-C17) + Glycerol 3-phosphate → CMP + proton + Phosphatidylglycerophosphate (14-methyl-hexadecanoyl, anteiso-C17) in the cytosol. anteisoheptadecanoyl-CDPdiacylglycerolsn-glycerol-3-phosphate 3-phosphatidyltransferase (EC 2.7.8.5), encoded by SFK227_RS10905.
- Water + Phosphatidylglycerophosphate (14-methyl-hexadecanoyl, anteiso-C17) → Phosphatidylglycerol (14-methyl-hexadecanoyl, anteiso-C17) + hydrogenphosphate in the cytosol. anteisoheptadecanoyl-Phosphatidylglycerophosphate phosphohydrolase (EC 3.1.3.27), encoded by SFK227_RS01595 or SFK227_RS07055.
- CDP-1,2-dianteisoheptadecanoylglycerol (14-methyl-hexadecanoyl, anteiso-C17) + L-serine → CMP + proton + Phosphatidylserine (14-methyl-hexadecanoyl, anteiso-C17) in the cytosol. anteisoheptadecanoyl-CDPdiacylglycerol-serine O-phosphatidyltransferase (EC 2.7.8.8), encoded by SFK227_RS15400.
- proton + Phosphatidylserine (14-methyl-hexadecanoyl, anteiso-C17) → Carbon dioxide + Phosphatidylethanolamine (14-methyl-hexadecanoyl, anteiso-C17) in the cytosol. anteisoheptadecanoyl-phosphatidylserine decarboxylase (EC 4.1.1.65), encoded by SFK227_RS24365.
- fa12coa,Anteiso-C17:0 CoA Anteisoheptadecanoyl-CoA + Glycerol 3-phosphate → 1-anteisoheptadecanoyl-sn-glycerol 3-phosphate (14-methyl-hexadecanoyl, anteiso-C17) + Coenzyme A in the cytosol. anteisoheptadecanoyl-glycerol-3-phosphate O-acyltransferase (EC 2.3.1.15), encoded by SFK227_RS19230 or (SFK227_RS17170 and SFK227_RS05965).
- ATP + Coenzyme A + Pimelate → AMP + Pimeloyl-CoA + Diphosphate in the cytosol. 6-carboxyhexanoate-CoA ligase (EC 6.2.1.14), no gene assigned.
- 1,2-Diacyl-sn-glycerol (didodecanoyl, n-C12:0) + ATP → ADP + proton + 1,2-didodecanoyl-sn-glycerol 3-phosphate in the cytosol. diacylglycerol kinase (n-C12:0) (EC 2.7.1.107), encoded by SFK227_RS19225.
- CTP + proton + 1,2-didodecanoyl-sn-glycerol 3-phosphate → CDP-1,2-didodecanoylglycerol + Diphosphate in the cytosol. CDP-diacylglycerol synthetase (n-C12:0) (EC 2.7.7.41), encoded by SFK227_RS00835.
- CDP-1,2-didodecanoylglycerol + Water → CMP + 2 proton + 1,2-didodecanoyl-sn-glycerol 3-phosphate in the cytosol. CDP-Diacylglycerol pyrophostatase (n-C12:0) (EC 3.6.1.26), encoded by SFK227_RS20015.
- CDP-1,2-didodecanoylglycerol + Glycerol 3-phosphate → CMP + proton + Phosphatidylglycerophosphate (didodecanoyl, n-C12:0) in the cytosol. Phosphatidylglycerol synthase (n-C12:0) (EC 2.7.8.5), encoded by SFK227_RS10905.
- Water + Phosphatidylglycerophosphate (didodecanoyl, n-C12:0) → Phosphatidylglycerol (didodecanoyl, n-C12:0) + hydrogenphosphate in the cytosol. phosphatidylglycerol phosphate phosphatase (n-C14:0) (EC 3.1.3.27), encoded by SFK227_RS01595 or SFK227_RS07055.
- CDP-1,2-didodecanoylglycerol + L-serine → CMP + proton + phosphatidylserine (didodecanoyl, n-C12:0) in the cytosol. Phosphatidylserine syntase (n-C12:0) (EC 2.7.8.8), encoded by SFK227_RS15400.
- proton + phosphatidylserine (didodecanoyl, n-C12:0) → Carbon dioxide + phosphatidylethanolamine (didodecanoyl, n-C12:0) in the cytosol. Phosphatidylserine decarboxylase (n-C12:0) (EC 4.1.1.65), encoded by SFK227_RS24365.
- 1,2-Diacyl-sn-glycerol (ditetradecanoyl, n-C14:0) + ATP → ADP + proton + 1,2-ditetradecanoyl-sn-glycerol 3-phosphate in the cytosol. diacylglycerol kinase (n-C14:0) (EC 2.7.1.107), encoded by SFK227_RS19225.
- CTP + proton + 1,2-ditetradecanoyl-sn-glycerol 3-phosphate → CDP-1,2-ditetradecanoylglycerol + Diphosphate in the cytosol. CDP-diacylglycerol synthetase (n-C14:0) (EC 2.7.7.41), encoded by SFK227_RS00835.
- CDP-1,2-ditetradecanoylglycerol + Water → CMP + 2 proton + 1,2-ditetradecanoyl-sn-glycerol 3-phosphate in the cytosol. CDP-Diacylglycerol pyrophostatase (n-C14:0) (EC 3.6.1.26), encoded by SFK227_RS20015.
- CDP-1,2-ditetradecanoylglycerol + Glycerol 3-phosphate → CMP + proton + Phosphatidylglycerophosphate (ditetradecanoyl, n-C14:0) in the cytosol. Phosphatidylglycerol synthase (n-C14:0) (EC 2.7.8.5), encoded by SFK227_RS10905.
- Water + Phosphatidylglycerophosphate (ditetradecanoyl, n-C14:0) → Phosphatidylglycerol (ditetradecanoyl, n-C14:0) + hydrogenphosphate in the cytosol. phosphatidylglycerol phosphate phosphatase (n-C14:0) (EC 3.1.3.27), encoded by SFK227_RS01595 or SFK227_RS07055.
- CDP-1,2-ditetradecanoylglycerol + L-serine → CMP + proton + phosphatidylserine (ditetradecanoyl, n-C14:0) in the cytosol. Phosphatidylserine syntase (n-C14:0) (EC 2.7.8.8), encoded by SFK227_RS15400.
- proton + phosphatidylserine (ditetradecanoyl, n-C14:0) → Carbon dioxide + phosphatidylethanolamine (ditetradecanoyl, n-C14:0) in the cytosol. Phosphatidylserine decarboxylase (n-C14:0) (EC 4.1.1.65), encoded by SFK227_RS24365.
- 1,2-Diacyl-sn-glycerol (ditetradec-7-enoyl, n-C14:1) + ATP → ADP + proton + 1,2-ditetradec-7-enoyl-sn-glycerol 3-phosphate in the cytosol. diacylglycerol kinase (n-C14:1) (EC 2.7.1.107), encoded by SFK227_RS19225.
- CTP + proton + 1,2-ditetradec-7-enoyl-sn-glycerol 3-phosphate → CDP-1,2-ditetradec-7-enoylglycerol + Diphosphate in the cytosol. CDP-diacylglycerol synthetase (n-C14:1) (EC 2.7.7.41), encoded by SFK227_RS00835.
- CDP-1,2-ditetradec-7-enoylglycerol + Water → CMP + 2 proton + 1,2-ditetradec-7-enoyl-sn-glycerol 3-phosphate in the cytosol. CDP-Diacylglycerol pyrophostatase (n-C14:1) (EC 3.6.1.26), encoded by SFK227_RS20015.
- CDP-1,2-ditetradec-7-enoylglycerol + Glycerol 3-phosphate → CMP + proton + Phosphatidylglycerophosphate (ditetradec-7-enoyl, n-C14:1) in the cytosol. Phosphatidylglycerol synthase (n-C14:1) (EC 2.7.8.5), encoded by SFK227_RS10905.
- Water + Phosphatidylglycerophosphate (ditetradec-7-enoyl, n-C14:1) → Phosphatidylglycerol (ditetradec-7-enoyl, n-C14:1) + hydrogenphosphate in the cytosol. phosphatidylglycerol phosphate phosphatase (n-C14:1) (EC 3.1.3.27), encoded by SFK227_RS01595 or SFK227_RS07055.
- CDP-1,2-ditetradec-7-enoylglycerol + L-serine → CMP + proton + phosphatidylserine (ditetradec-7-enoyl, n-C14:1) in the cytosol. Phosphatidylserine syntase (n-C14:1) (EC 2.7.8.8), encoded by SFK227_RS15400.
- proton + phosphatidylserine (ditetradec-7-enoyl, n-C14:1) → Carbon dioxide + phosphatidylethanolamine (ditetradec-7-enoyl, n-C14:1) in the cytosol. Phosphatidylserine decarboxylase (n-C14:1) (EC 4.1.1.65), encoded by SFK227_RS24365.
- 1,2-Diacyl-sn-glycerol (dihexadecanoyl, n-C16:0) + ATP → ADP + proton + 1,2-dihexadecanoyl-sn-glycerol 3-phosphate in the cytosol. diacylglycerol kinase (n-C16:0) (EC 2.7.1.107), encoded by SFK227_RS19225.
- CTP + proton + 1,2-dihexadecanoyl-sn-glycerol 3-phosphate → CDP-1,2-dihexadecanoylglycerol + Diphosphate in the cytosol. CDP-diacylglycerol synthetase (n-C16:0) (EC 2.7.7.41), encoded by SFK227_RS00835.
- CDP-1,2-dihexadecanoylglycerol + Water → CMP + 2 proton + 1,2-dihexadecanoyl-sn-glycerol 3-phosphate in the cytosol. CDP-Diacylglycerol pyrophostatase (n-C16:0) (EC 3.6.1.26), encoded by SFK227_RS20015.
- CDP-1,2-dihexadecanoylglycerol + Glycerol 3-phosphate → CMP + proton + Phosphatidylglycerophosphate (dihexadecanoyl, n-C16:0) in the cytosol. Phosphatidylglycerol synthase (n-C16:0) (EC 2.7.8.5), encoded by SFK227_RS10905.
- Water + Phosphatidylglycerophosphate (dihexadecanoyl, n-C16:0) → Phosphatidylglycerol (dihexadecanoyl, n-C16:0) + hydrogenphosphate in the cytosol. phosphatidylglycerol phosphate phosphatase (n-C16:0) (EC 3.1.3.27), encoded by SFK227_RS01595 or SFK227_RS07055.
- CDP-1,2-dihexadecanoylglycerol + L-serine → CMP + proton + phosphatidylserine (dihexadecanoyl, n-C16:0) in the cytosol. Phosphatidylserine syntase (n-C16:0) (EC 2.7.8.8), encoded by SFK227_RS15400.
- proton + phosphatidylserine (dihexadecanoyl, n-C16:0) → Carbon dioxide + phosphatidylethanolamine (dihexadecanoyl, n-C16:0) in the cytosol. Phosphatidylserine decarboxylase (n-C16:0) (EC 4.1.1.65), encoded by SFK227_RS24365.
- 1,2-Diacyl-sn-glycerol (dihexadec-9-enoyl, n-C16:1) + ATP → ADP + proton + 1,2-dihexadec-9-enoyl-sn-glycerol 3-phosphate in the cytosol. diacylglycerol kinase (n-C16:1) (EC 2.7.1.107), encoded by SFK227_RS19225.
- CTP + proton + 1,2-dihexadec-9-enoyl-sn-glycerol 3-phosphate → CDP-1,2-dihexadec-9-enoylglycerol + Diphosphate in the cytosol. CDP-diacylglycerol synthetase (n-C16:1) (EC 2.7.7.41), encoded by SFK227_RS00835.
- CDP-1,2-dihexadec-9-enoylglycerol + Water → CMP + 2 proton + 1,2-dihexadec-9-enoyl-sn-glycerol 3-phosphate in the cytosol. CDP-Diacylglycerol pyrophostatase (n-C16:1) (EC 3.6.1.26), encoded by SFK227_RS20015.
- CDP-1,2-dihexadec-9-enoylglycerol + Glycerol 3-phosphate → CMP + proton + Phosphatidylglycerophosphate (dihexadec-9-enoyl, n-C16:1) in the cytosol. Phosphatidylglycerol synthase (n-C16:1) (EC 2.7.8.5), encoded by SFK227_RS10905.
- Water + Phosphatidylglycerophosphate (dihexadec-9-enoyl, n-C16:1) → Phosphatidylglycerol (dihexadec-9-enoyl, n-C16:1) + hydrogenphosphate in the cytosol. phosphatidylglycerol phosphate phosphatase (n-C16:1) (EC 3.1.3.27), encoded by SFK227_RS01595 or SFK227_RS07055.
- CDP-1,2-dihexadec-9-enoylglycerol + L-serine → CMP + proton + phosphatidylserine (dihexadec-9-enoyl, n-C16:1) in the cytosol. Phosphatidylserine syntase (n-C16:1) (EC 2.7.8.8), encoded by SFK227_RS15400.
- proton + phosphatidylserine (dihexadec-9-enoyl, n-C16:1) → Carbon dioxide + phosphatidylethanolamine (dihexadec-9enoyl, n-C16:1) in the cytosol. Phosphatidylserine decarboxylase (n-C16:1) (EC 4.1.1.65), encoded by SFK227_RS24365.
- 1,2-Diacyl-sn-glycerol (dioctadecanoyl, n-C18:0) + ATP → ADP + proton + 1,2-dioctadecanoyl-sn-glycerol 3-phosphate in the cytosol. diacylglycerol kinase (n-C18:0) (EC 2.7.1.107), encoded by SFK227_RS19225.
- CTP + proton + 1,2-dioctadecanoyl-sn-glycerol 3-phosphate → CDP-1,2-dioctadecanoylglycerol + Diphosphate in the cytosol. CDP-diacylglycerol synthetase (n-C18:0) (EC 2.7.7.41), encoded by SFK227_RS00835.
- CDP-1,2-dioctadecanoylglycerol + Water → CMP + 2 proton + 1,2-dioctadecanoyl-sn-glycerol 3-phosphate in the cytosol. CDP-Diacylglycerol pyrophostatase (n-C18:0) (EC 3.6.1.26), encoded by SFK227_RS20015.
- CDP-1,2-dioctadecanoylglycerol + Glycerol 3-phosphate → CMP + proton + Phosphatidylglycerophosphate (dioctadecanoyl, n-C18:0) in the cytosol. Phosphatidylglycerol synthase (n-C18:0) (EC 2.7.8.5), encoded by SFK227_RS10905.
- Water + Phosphatidylglycerophosphate (dioctadecanoyl, n-C18:0) → Phosphatidylglycerol (dioctadecanoyl, n-C18:0) + hydrogenphosphate in the cytosol. phosphatidylglycerol phosphate phosphatase (n-C18:0) (EC 3.1.3.27), encoded by SFK227_RS01595 or SFK227_RS07055.
- CDP-1,2-dioctadecanoylglycerol + L-serine → CMP + proton + phosphatidylserine (dioctadecanoyl, n-C18:0) in the cytosol. Phosphatidylserine syntase (n-C18:0) (EC 2.7.8.8), encoded by SFK227_RS15400.
- proton + phosphatidylserine (dioctadecanoyl, n-C18:0) → Carbon dioxide + phosphatidylethanolamine (dioctadecanoyl, n-C18:0) in the cytosol. Phosphatidylserine decarboxylase (n-C18:0) (EC 4.1.1.65), encoded by SFK227_RS24365.
- 1,2-Diacyl-sn-glycerol (dioctadec-11-enoyl, n-C18:1) + ATP → ADP + proton + 1,2-dioctadec-11-enoyl-sn-glycerol 3-phosphate in the cytosol. diacylglycerol kinase (n-C18:1) (EC 2.7.1.107), encoded by SFK227_RS19225.
- CTP + proton + 1,2-dioctadec-11-enoyl-sn-glycerol 3-phosphate → CDP-1,2-dioctadec-11-enoylglycerol + Diphosphate in the cytosol. CDP-diacylglycerol synthetase (n-C18:1) (EC 2.7.7.41), encoded by SFK227_RS00835.
- CDP-1,2-dioctadec-11-enoylglycerol + Water → CMP + 2 proton + 1,2-dioctadec-11-enoyl-sn-glycerol 3-phosphate in the cytosol. CDP-Diacylglycerol pyrophostatase (n-C18:1) (EC 3.6.1.26), encoded by SFK227_RS20015.
- CDP-1,2-dioctadec-11-enoylglycerol + Glycerol 3-phosphate → CMP + proton + Phosphatidylglycerophosphate (dioctadec-11-enoyl, n-C18:1) in the cytosol. Phosphatidylglycerol synthase (n-C18:1) (EC 2.7.8.5), encoded by SFK227_RS10905.
- Water + Phosphatidylglycerophosphate (dioctadec-11-enoyl, n-C18:1) → Phosphatidylglycerol (dioctadec-11-enoyl, n-C18:1) + hydrogenphosphate in the cytosol. phosphatidylglycerol phosphate phosphatase (n-C18:1) (EC 3.1.3.27), encoded by SFK227_RS01595 or SFK227_RS07055.
- CDP-1,2-dioctadec-11-enoylglycerol + L-serine → CMP + proton + phosphatidylserine (dioctadec-11-enoyl, n-C18:1) in the cytosol. Phosphatidylserine syntase (n-C18:1) (EC 2.7.8.8), encoded by SFK227_RS15400.
- proton + phosphatidylserine (dioctadec-11-enoyl, n-C18:1) → Carbon dioxide + phosphatidylethanolamine (dioctadec-11-enoyl, n-C18:1) in the cytosol. Phosphatidylserine decarboxylase (n-C18:1) (EC 4.1.1.65), encoded by SFK227_RS24365.
- sn-Glycero-3-phosphocholine + Water → Choline + Glycerol 3-phosphate + proton in the cytosol. Glycerophosphodiester Phosphodiesterase (Glycerophosphocholine) (EC 3.1.4.2, 3.1.4.46), encoded by SFK227_RS23280 or SFK227_RS13725.
- Dodecanoyl-ACP (n-C12:0ACP) + Glycerol 3-phosphate → 1-acyl-sn-glycerol 3-phosphate(2-) + acyl carrier protein in the cytosol. glycerol-3-phosphate acyltransferase (C12:0) (EC 2.3.1.15), encoded by SFK227_RS19230 or (SFK227_RS05965 and SFK227_RS17170).